One subsystem of SRR9206195.asm1 (Gibbons-Lab/2021_microbiome_course_data), a genome-scale metabolic model of an organism or community that the file does not name: 7 reactions and 6 genes.
The model file names no subsystems; reactions are grouped by the subsystem or pathway that their identifiers have in BiGG, VMH, KEGG or MetaCyc, so a group may be only a fragment of its pathway.

1. Dihydrodipicolinate reductase (NADH) reversible, EC 1.3.1.26
   2,3-Dihydrodipicolinate + H+ + NADH -> NAD+ + 2,3,4,5-Tetrahydrodipicolinate  (cytosol)
   Genes: k141_33_177
   MetaNetX MNXR134417

2. L-2,3,4,5-tetrahydrodipicolinate N2-acetyltransferase, EC 2.3.1.-, 2.3.1.89
   Acetyl-CoA + H2O + 2,3,4,5-Tetrahydrodipicolinate <-> CoA + N-Acetyl-L-2-amino-6-oxopimelate  (cytosol)
   Genes: k141_53_18 or k141_66_4
   Rhea 13085, 13086; KEGG R04364; MetaNetX MNXR95864

3. E N-acetyl-L,L-diaminopimelate aminotransferase, EC 2.6.1.-
   L-Glutamate + N-Acetyl-L-2-amino-6-oxopimelate <-> 2-Oxoglutarate + N6-Acetyl-LL-2,6-diaminoheptanedioate  (cytosol)
   Genes: k141_50_147
   Rhea 25315, 25316; KEGG R04467; MetaNetX MNXR95434

4. AACT
   Acetyl-CoA + 2-Oxoglutarate + H2O + 2 H+ <-> CoA + 2 Hydroxybutane 1 2 4 tricarboxylate C7H7O7  (cytosol)
   Genes: k141_39_24

5. HCITI
   2 Hydroxybutane 1 2 4 tricarboxylate C7H7O7 <-> Homoisocitrate C7H7O7  (cytosol)

6. HICITD
   Homoisocitrate C7H7O7 + NAD+ <-> 2 Oxoadipate + CO2 + 3 H+ + NADH  (cytosol)
   Genes: k141_39_24

7. N-acetyl-L,L-diaminopimelate deacetylase, EC 3.5.1.47
   H2O + N6-Acetyl-LL-2,6-diaminoheptanedioate <-> LL-2,6-Diaminoheptanedioate + Acetate  (cytosol)
   Genes: k141_5_48
   Rhea 20405, 20406; KEGG R02733; MetaNetX MNXR97140

Genes: k141_39_24, k141_50_147, k141_5_48, k141_33_177, k141_53_18, k141_66_4

Subsystem: Lysine biosynthesis